Phenylalanine, tyrosine and tryptophan biosynthesis in Gardnerella vaginalis
Subsystem of 2702.516 (emmamglass/bacterialvaginosis_interactions), a genome-scale metabolic model of Gardnerella vaginalis. It holds 16 reactions and 14 genes.
The model file names no subsystems; reactions are grouped by the subsystem or pathway that their identifiers have in BiGG, VMH, KEGG or MetaCyc, so a group may be only a fragment of its pathway.
Identifiers like gva:HMPREF0424_0380 are KEGG genes, often of other species, which seem to stand in for this genome's matching genes.

reaction | equation | compartment | EC | gene rule | PMID
rxn38710_c: ATP:shikimate 3-phosphotransferase | Shikimate + ATP ⇌ 3-phosphoshikimate + ADP + H+ | cytosol | 2.7.1.71 | gva:HMPREF0424_0380 | -
rxn33166_c: 3-Phosphoshikimate 1-Carboxyvinyltransferase | Phosphoenolpyruvate + 3-phosphoshikimate → 5-O--1-Carboxyvinyl-3-phosphoshikimate + Phosphate | cytosol | 2.5.1.19 | gva:HMPREF0424_0622 | -
rxn32460_c: Chorismate Synthase | 5-O--1-Carboxyvinyl-3-phosphoshikimate → Chorismate + Phosphate | cytosol | 4.2.3.5 | gva:HMPREF0424_0379 | -
rxn33299_c: Chorismate Mutase | Chorismate → Prephenate | cytosol | 5.4.99.5 | gva:HMPREF0424_0482 or gva:HMPREF0424_0113 | -
rxn33346_c: Prephenate Dehydratase | Prephenate + H+ → Phenylpyruvate + H2O + CO2 | cytosol | 4.2.1.51, 4.2.1.91 | bbay:A4V04_08065 or gva:HMPREF0424_0482 or vfi:VF_1270 | -
rxn33078_c: Prephenate Dehydrogenase | NAD + Prephenate → NADH + CO2 + p-hydroxyphenylpyruvate | cytosol | 1.3.1.12 | gva:HMPREF0424_0483 | -
rxn19253_c: L-Arogenate hydro-lyase (decarboxylating) | Pretyrosine + H+ → CO2 + L-Phenylalanine + H2O | cytosol | 4.2.1.51, 4.2.1.91 | bbay:A4V04_08065 or gva:HMPREF0424_0482 or vfi:VF_1270 | -
rxn27110_c: Shikimate 5-Dehydrogenase | NADP + Shikimate ⇌ NADPH + H+ + 3-Dehydroshikimate | cytosol | 1.1.1.25, 1.1.1.282 | ptp:RCA23_c30470 or gva:HMPREF0424_0911 | -
rxn30580_c: 3-DEHYDROQUINATE-DEHYDRATASE-RXN | 5-Dehydroquinate ⇌ 3-Dehydroshikimate + H2O | cytosol | 4.2.1.10 | gva:HMPREF0424_0381 | -
rxn38069_c: Dahpsyn-Rxn.N | H2O + Phosphoenolpyruvate + D-Erythrose4-phosphate → Phosphate + DAHP | cytosol | 2.5.1.54, 4.1.2.15 | gva:HMPREF0424_0218 | -
rxn32559_c: 3-Dehydroquinate-Synthase-Rxn.D | DAHP → 5-Dehydroquinate + Phosphate | cytosol | 4.2.3.4 | gva:HMPREF0424_0380 | -
rxn38274_c: ANPRT | Anthranilate + PRPP → N-5-phosphoribosyl-anthranilate + PPi + H+ | cytosol | 2.4.2.18 | daa:AKL17_1428 | -
rxn02508_c: N-(5-Phospho-beta-D-ribosyl)anthranilate ketol-isomerase | N-5-phosphoribosyl-anthranilate ⇌ 1-(2-carboxyphenylamino)-1-deoxyribulose 5-phosphate | cytosol | 5.3.1.24 | - | -
rxn02507_c: 1-(2-Carboxyphenylamino)-1-Deoxy-D-Ribulose-5-Phosphate Carboxy-Lyase(Cyclizing) | 1-(2-carboxyphenylamino)-1-deoxyribulose 5-phosphate + H+ → H2O + CO2 + Indoleglycerol phosphate | cytosol | 4.1.1.48 | - | -
rxn33281_c: (1S,2R)-1-C-(Indol-3-Yl)Glycerol 3-Phosphate D-Glyceraldehyde-3-Phosphate-Lyase | Indoleglycerol phosphate ⇌ indol + Glyceraldehyde3-phosphate | cytosol | 4.1.2.8, 4.2.1.20 | gva:HMPREF0424_1349 | -
rxn30979_c: L-Serine hydro-lyase (adding indoleglycerol-phosphate) | L-Serine + indol → L-Tryptophan + H2O | cytosol | 4.2.1.122, 4.2.1.20 | gva:HMPREF0424_1349 | -

Genes: gva:HMPREF0424_0380, bbay:A4V04_08065, gva:HMPREF0424_0482, vfi:VF_1270, gva:HMPREF0424_0381, gva:HMPREF0424_0622, ptp:RCA23_c30470, gva:HMPREF0424_0911, gva:HMPREF0424_0379, gva:HMPREF0424_0113, gva:HMPREF0424_0483, gva:HMPREF0424_1349, gva:HMPREF0424_0218, daa:AKL17_1428